One subsystem of Path2Models BMID000000140740, a genome-scale metabolic model of Burkholderia mallei (strain NCTC 10229): 33 reactions and 88 genes.
The model assigns no subsystems; reactions are grouped by the KEGG pathway of their KEGG reaction, so a group may be only a fragment of its pathway. Arrows are two-way because the pipeline did not curate directions.

1. isocitrate hydro-lyase (cis-aconitate-forming), EC 4.2.1.3
   H2O + cis-aconitate(3-) <=> isocitrate(3-)  (intracellular)
   Genes: BMA10229_1164 or BMA10229_1823

2. isocitrate glyoxylate-lyase (succinate-forming), EC 4.1.3.1
   isocitrate(3-) <=> succinate(2-) + glyoxylate  (intracellular)
   Genes: BMA10229_A3224

3. acetyl-CoA:glyoxylate C-acetyltransferase (thioester-hydrolysing, carboxymethyl-forming), EC 2.3.3.9, 4.1.3.2
   H2O + acetyl-CoA(4-) + glyoxylate <=> H(+) + CoA + (S)-malate  (intracellular)
   Genes: BMA10229_A3220 or MetaCyc_GJI8_3219_MONOMER

4. (S)-malate:NAD+ oxidoreductase, EC 1.1.1.299, 1.1.1.37, 1.1.1.38
   H(+) + NADH(2-) + oxaloacetate <=> NAD(+) + (S)-malate  (intracellular)
   Genes: BMA10229_1827 or MetaCyc_GJI8_5234_MONOMER

5. Formate:NAD+ oxidoreductase, EC 1.2.1.2
   formate + NAD(+) <=> NADH(2-) + CO(2)  (intracellular)
   Genes: BMA10229_1897 or BMA10229_1898 or BMA10229_1899 or BMA10229_1900 or BMA10229_1901 or BMA10229_A0965 or BMA10229_A0966 or BMA10229_A0967 or MetaCyc_GJI8_5306_MONOMER or MetaCyc_GJI8_965_MONOMER or MetaCyc_GJI8_966_MONOMER or MetaCyc_GJI8_967_MONOMER or MetaCyc_GJI8_5304_MONOMER or MetaCyc_GJI8_5305_MONOMER or MetaCyc_GJI8_5307_MONOMER or MetaCyc_GJI8_5308_MONOMER

6. Oxalate carboxy-lyase, EC 4.1.1.2
   H(+) + oxalate(2-) <=> CO(2) + formate  (intracellular)
   Genes: BMA10229_0503 or MetaCyc_GJI8_3911_MONOMER

7. glycine synthase, EC 1.4.4.2, 1.8.1.4, 2.1.2.10
   glycine + (6S)-5,6,7,8-tetrahydrofolate + NAD(+) <=> NADH(2-) + CO(2) + NH4(+) + (6R)-5,10-methylenetetrahydrofolate  (intracellular)
   Genes: BMA10229_A1543 or BMA10229_A1542 or MetaCyc_GJI8_1544_MONOMER

8. Formate:ferricytochrome-b1 oxidoreductase, EC 1.2.2.1
   H(+) + CO(2) + ferrocytochrome b1 <=> formate + ferricytochrome b1  (intracellular)
   Genes: MetaCyc_GJI8_5306_MONOMER

9. N-Formyl-L-glutamate amidohydrolase, EC 3.5.1.68
   formate + L-glutamate <=> N-formyl-L-glutamate(2-) + H2O  (intracellular)
   Genes: BMA10229_2131 or BMA10229_A2925 or MetaCyc_GJI8_2925_MONOMER

10. N-Formyl-L-kynurenine amidohydrolase, EC 3.5.1.9
   H(+) + L-kynurenine zwitterion + formate <=> N-formyl-L-kynurenine zwitterion + H2O  (intracellular)
   Genes: BMA10229_A2487

11. 10-Formyltetrahydrofolate amidohydrolase, EC 3.5.1.10
   H2O + 10-formyltetrahydrofolate(2-) <=> H(+) + formate + (6S)-5,6,7,8-tetrahydrofolate  (intracellular)
   Genes: BMA10229_0995 or BMA10229_A1524 or MetaCyc_GJI8_1524_MONOMER or MetaCyc_GJI8_4403_MONOMER

12. 5,10-Methylenetetrahydrofolate:glycine hydroxymethyltransferase, EC 2.1.2.1
   (6R)-5,10-methylenetetrahydrofolate + H2O + glycine <=> L-serine + (6S)-5,6,7,8-tetrahydrofolate  (intracellular)
   Genes: BMA10229_1006 or BMA10229_A2668 or BMA10229_A1542 or MetaCyc_GJI8_2668_MONOMER or MetaCyc_GJI8_4414_MONOMER

13. L-Serine:glyoxylate aminotransferase, EC 2.6.1.45
   L-serine + glyoxylate <=> glycine + 3-hydroxypyruvate  (intracellular)
   Genes: BMA10229_1006 or BMA10229_A2668

14. hydroxypyruvate aldose-ketose-isomerase, EC 5.3.1.22
   3-hydroxypyruvate <=> 2-hydroxy-3-oxopropanoate  (intracellular)
   Genes: BMA10229_0894 or MetaCyc_GJI8_4302_MONOMER

15. (R)-Glycerate:NAD+ oxidoreductase, EC 1.1.1.-, 1.1.1.60
   H(+) + NADH(2-) + 2-hydroxy-3-oxopropanoate <=> D-glycerate + NAD(+)  (intracellular)
   Genes: BMA10229_0890 or MetaCyc_GJI8_4717_MONOMER

16. ATP:(R)-glycerate 3-phosphotransferase, EC 2.7.1.31
   H(+) + 3-phospho-D-glycerate + ADP <=> D-glycerate + ATP  (intracellular)
   Genes: BMA10229_A3344 or MetaCyc_GJI8_3343_MONOMER

17. (R)-Glycerate:NADP+ oxidoreductase, EC 1.1.1.60
   H(+) + 2-hydroxy-3-oxopropanoate + NADPH <=> D-glycerate + NADP(+)  (intracellular)
   Genes: BMA10229_0890 or MetaCyc_GJI8_4717_MONOMER or MetaCyc_GJI8_4298_MONOMER

18. (R)-3-Hydroxybutanoyl-CoA:NADP+ oxidoreductase, EC 1.1.1.36
   H(+) + acetoacetyl-CoA(4-) + NADPH <=> (R)-3-hydroxybutanoyl-CoA(4-) + NADP(+)  (intracellular)
   Genes: BMA10229_A0087

19. (3R)-3-Hydroxybutanoyl-CoA hydro-lyase, EC 1.1.1.36, 4.2.1.55
   H2O + crotonoyl-CoA(4-) <=> (R)-3-hydroxybutanoyl-CoA(4-)  (intracellular)
   Genes: MetaCyc_GJI8_4338_MONOMER

20. glycolate:NADP+ oxidoreductase, EC 1.1.1.26, 1.1.1.79
   H(+) + NADPH + glyoxylate <=> glycolate + NADP(+)  (intracellular)
   Genes: BMA10229_A1190 or BMA10229_A1191 or BMA10229_A1192 or MetaCyc_GJI8_3580_MONOMER or MetaCyc_GJI8_2269_MONOMER or MetaCyc_GJI8_2784_MONOMER

21. Glycolate:oxygen 2-oxidoreductase, EC 1.1.3.-, 1.1.3.15
   hydrogen peroxide + glyoxylate <=> glycolate + dioxygen  (intracellular)
   Genes: BMA10229_A1190 or BMA10229_A1191 or BMA10229_A1192

22. 2-Phosphoglycolate phosphohydrolase, EC 3.1.3.18
   H2O + 2-phosphonatoglycolate(3-) <=> glycolate + phosphate  (intracellular)
   Genes: BMA10229_0939 or BMA10229_A0957 or MetaCyc_GJI8_957_MONOMER or MetaCyc_GJI8_4347_MONOMER

23. Glycolate:NAD+ oxidoreductase, EC 1.1.1.26, 1.1.1.29, 1.1.1.79
   H(+) + NADH(2-) + glyoxylate <=> glycolate + NAD(+)  (intracellular)
   Genes: BMA10229_A1190 or BMA10229_A1191 or BMA10229_A1192 or MetaCyc_GJI8_3580_MONOMER or MetaCyc_GJI8_2269_MONOMER or MetaCyc_GJI8_2784_MONOMER

24. glycolate:acceptor 2-oxidoreductase, EC 1.1.99.14
   AH2 + glyoxylate <=> glycolate + an oxidized electron acceptor  (intracellular)
   Genes: BMA10229_A1190 or BMA10229_A1191 or BMA10229_A1192 or MetaCyc_GJI8_3632_MONOMER or MetaCyc_GJI8_1190_MONOMER or MetaCyc_GJI8_1192_MONOMER or MetaCyc_GJI8_1193_MONOMER

25. meso-tartrate:NAD+ oxidoreductase, EC 1.1.1.93, 1.3.1.7
   H(+) + NADH(2-) + 2-hydroxy-3-oxosuccinate(2-) <=> (2R,3S)-tartrate + NAD(+)  (intracellular)
   Genes: BMA10229_1440 or MetaCyc_GJI8_4847_MONOMER

26. R06180, EC 1.1.1.93
   H(+) + NADH(2-) + 2-hydroxy-3-oxosuccinate(2-) <=> NAD(+) + L-tartrate  (intracellular)
   Genes: BMA10229_1440 or MetaCyc_GJI8_4847_MONOMER

27. hydrogen-peroxide:hydrogen-peroxide oxidoreductase, EC 1.11.1.21, 1.11.1.6
   2 H2O + dioxygen <=> 2 hydrogen peroxide  (intracellular)
   Genes: BMA10229_0466 or MetaCyc_GJI8_1169_MONOMER or MetaCyc_GJI8_3874_MONOMER

28. D-Ribulose 1,5-bisphosphate oxygenase, EC 4.1.1.-, 4.1.1.39
   2 H(+) + 3-phospho-D-glycerate + 2-phosphonatoglycolate(3-) <=> D-ribulose 1,5-bisphosphate(4-) + dioxygen  (intracellular)
   Genes: BMA10229_1700 or BMA10229_A1705

29. L-Glutamate:ammonia ligase (ADP-forming), EC 6.3.1.2
   H(+) + L-glutamine zwitterion + ADP + phosphate <=> NH4(+) + ATP + L-glutamate  (intracellular)
   Genes: BMA10229_A2930 or BMA10229_A3067 or BMA10229_0029 or MetaCyc_GJI8_2930_MONOMER or MetaCyc_GJI8_3067_MONOMER

30. 4-hydroxy-2-oxoglutarate glyoxylate-lyase (pyruvate-forming), EC 4.1.1.3, 4.1.2.14, 4.1.3.16
   pyruvate + glyoxylate <=> 4-hydroxy-2-oxoglutarate(2-)  (intracellular)
   Genes: BMA10229_A1220

31. citrate hydro-lyase (cis-aconitate-forming), EC 4.2.1.3, 4.2.1.4
   H2O + cis-aconitate(3-) <=> citrate  (intracellular)
   Genes: BMA10229_1164 or BMA10229_1823 or MetaCyc_GJI8_4571_MONOMER or MetaCyc_GJI8_5230_MONOMER

32. acetyl-CoA:oxaloacetate C-acetyltransferase (thioester-hydrolysing), EC 2.3.3.1, 2.3.3.3, 4.1.3.7
   H2O + acetyl-CoA(4-) + oxaloacetate <=> H(+) + CoA + citrate  (intracellular)
   Genes: BMA10229_1834 or BMA10229_1254 or BMA10229_1826 or BMA10229_1932 or MetaCyc_GJI8_5241_MONOMER

33. Acetyl-CoA:acetyl-CoA C-acetyltransferase, EC 2.3.1.16, 2.3.1.9
   CoA + acetoacetyl-CoA(4-) <=> 2 acetyl-CoA(4-)  (intracellular)
   Genes: BMA10229_A0086 or BMA10229_A0091 or BMA10229_A1823 or BMA10229_A2010 or BMA10229_A3378

Subsystem: Glyoxylate and dicarboxylate metabolism